Ethylbenzene degradation in Mobiluncus curtisii (strain ATCC 43063 / DSM 2711 / V125)
Subsystem of Path2Models BMID000000140715, a genome-scale metabolic model of Mobiluncus curtisii (strain ATCC 43063 / DSM 2711 / V125). It holds 1 reaction and 1 gene.
The model assigns no subsystems; reactions are grouped by the KEGG pathway of their KEGG reaction, so a group may be only a fragment of its pathway. Arrows are two-way because the pipeline did not curate directions.

1. R05440 (MNXR16109_i), EC 1.14.12.-
   H(+) + NADH(2-) + ethylbenzene + dioxygen ⇌ cis-1,2-dihydro-3-ethylcatechol + NAD(+)  (intracellular)
   Genes: HMPREF0573_RS09195
   KEGG R05440